AGORA 1.03 Kocuria rhizophila DC2201: Cell wall biosynthesis
Organism: Kocuria rhizophila DC2201
30 reactions and 14 genes.

reaction | equation | compartment | EC | gene rule | PMID
R07384 | CMP + 2 H+ + Plasmenylethanolamine ⇌ 1-Alkenyl-2-acylglycerol + CDP-ethanolamine(1-) | cytosol | - | g.1142.peg.569 | -
Ethanolamine ammonia-lyase | Ethanolamine → acetaldehyde + Ammonium | cytosol | 4.3.1.7 | g.1142.peg.1082 | -
glucosamine-1-phosphate N-acetyltransferase | Acetyl-CoA + D-Glucosamine 1-phosphate → N-Acetyl-D-glucosamine 1-phosphate + CoA + H+ | cytosol | 2.3.1.157, 2.3.1.4 | 378753.3.peg.1709 | -
glutamine synthetase (uaaAgld) | ATP + Ammonium + Undecaprenyl-diphospho-N-acetylmuramoyl-(N-acetylglucosamine)-L-alanyl-D-glutamyl-L-lysyl-D-alanyl-D-alanine → ADP + H+ + phosphate + Undecaprenyl-diphospho-N-acetylmuramoyl-(N-acetylglucosamine)-L-alanyl-D-glutaminyl-L-lysyl-D-alanyl-D-alanine | cytosol | 6.3.1.2 | g.1142.peg.511 or g.1142.peg.77 | -
phosphoglucosamine mutase | D-Glucosamine 1-phosphate ⇌ D-Glucosamine 6-phosphate | cytosol | 5.4.2.10 | 378753.3.peg.635 | -
DTDP-4-Dehydrorhamnose 3, 5-Epimerase | dTDP-4-dehydro-6-deoxy-alpha-D-glucose(2-) → dTDP-4-dehydro-6-deoxy-L-mannose(2-) | cytosol | 5.1.3.13 | g.1142.peg.526 | -
myristoyl-lipoteichoic acid synthesis (n=24), linked, N-acetylglucosamine substituted | Myristoyllipoteichoic acid (n=24), linked, unsubstituted + 24 UDP-N-acetyl-alpha-D-glucosamine(2-) ⇌ 24 H+ + Myristoyllipoteichoic acid (n=24), linked, N-acetyl-D-glucosamine + 24 UDP | cytosol | - | g.1142.peg.2301 | -
palmitoyl-lipoteichoic acid synthesis (n=24), linked, N-acetylglucosamine substituted | Palmitoyllipoteichoic acid (n=24), linked, unsubstituted + 24 UDP-N-acetyl-alpha-D-glucosamine(2-) ⇌ 24 H+ + Palmitoyllipoteichoic acid (n=24), linked, N-acetyl-D-glucosamine + 24 UDP | cytosol | - | g.1142.peg.2301 | -
stearoyl-lipoteichoic acid synthesis (n=24), linked, N-acetylglucosamine substituted | Stearoyllipoteichoic acid (n=24), linked, unsubstituted + 24 UDP-N-acetyl-alpha-D-glucosamine(2-) ⇌ 24 H+ + Stearoyllipoteichoic acid (n=24), linked, N-acetyl-D-glucosamine + 24 UDP | cytosol | - | g.1142.peg.2301 | -
anteisopentadecanoyl-lipoteichoic acid synthesis (n=24), linked, N-acetylglucosamine substituted | Anteisopentadecanoyllipoteichoic acid (n=24), linked, unsubstituted + 24 UDP-N-acetyl-alpha-D-glucosamine(2-) ⇌ Anteisopentadecanoyllipoteichoic acid (n=24), linked, N-acetyl-D-glucosamine + 24 H+ + 24 UDP | cytosol | - | g.1142.peg.2301 | -
anteisoheptadecanoyl-lipoteichoic acid synthesis (n=24), linked, N-acetylglucosamine substituted | Anteisoheptadecanoyllipoteichoic acid (n=24), linked, unsubstituted + 24 UDP-N-acetyl-alpha-D-glucosamine(2-) ⇌ Anteisoheptadecanoyllipoteichoic acid (n=24), linked, N-acetyl-D-glucosamine + 24 H+ + 24 UDP | cytosol | - | g.1142.peg.2301 | -
isotetradecanoyl-lipoteichoic acid synthesis (n=24), linked, N-acetylglucosamine substituted | Isotetradecanoyllipoteichoic acid (n=24), linked, unsubstituted + 24 UDP-N-acetyl-alpha-D-glucosamine(2-) ⇌ 24 H+ + Isotetradecanoyllipoteichoic acid (n=24), linked, N-acetyl-D-glucosamine + 24 UDP | cytosol | - | g.1142.peg.2301 | -
isopentadecanoyl-lipoteichoic acid synthesis (n=24), linked, N-acetylglucosamine substituted | Isopentadecanoyllipoteichoic acid (n=24), linked, unsubstituted + 24 UDP-N-acetyl-alpha-D-glucosamine(2-) ⇌ 24 H+ + Isopentadecanoyllipoteichoic acid (n=24), linked, N-acetyl-D-glucosamine + 24 UDP | cytosol | - | g.1142.peg.2301 | -
isohexadecanoyl-lipoteichoic acid synthesis (n=24), linked, N-acetylglucosamine substituted | Isohexadecanoyllipoteichoic acid (n=24), linked, unsubstituted + 24 UDP-N-acetyl-alpha-D-glucosamine(2-) ⇌ 24 H+ + Isohexadecanoyllipoteichoic acid (n=24), linked, N-acetyl-D-glucosamine + 24 UDP | cytosol | - | g.1142.peg.2301 | -
isoheptadecanoyl-lipoteichoic acid synthesis (n=24), linked, N-acetylglucosamine substituted | Isoheptadecanoyllipoteichoic acid (n=24), linked, unsubstituted + 24 UDP-N-acetyl-alpha-D-glucosamine(2-) ⇌ 24 H+ + Isoheptadecanoyllipoteichoic acid (n=24), linked, N-acetyl-D-glucosamine + 24 UDP | cytosol | - | g.1142.peg.2301 | -
UDP-N-acetylenolpyruvoylglucosamine reductase | H+ + NADPH + UDP-N-acetyl-3-O-(1-carboxyvinyl)-D-glucosamine → NADP+ + UDP-N-acetylmuramate | cytosol | 1.3.1.98 | g.1142.peg.1941 | -
UDP-N-acetylmuramoyl-L-alanine synthetase | L-alanine + ATP + UDP-N-acetylmuramate → ADP + H+ + phosphate + UDP-N-acetylmuramoyl-L-alanine | cytosol | 6.3.2.8 | g.1142.peg.577 | -
UDP-N-acetylmuramoyl-L-alanyl-D-glutamate synthetase | ATP + D-Glutamate + UDP-N-acetylmuramoyl-L-alanine → ADP + H+ + phosphate + UDP-N-acetylmuramoyl-L-alanyl-D-glutamate | cytosol | 6.3.2.9 | g.1142.peg.431 | -
UDP-N-acetylmuramoyl-L-alanyl-D-glutamyl-meso-2,6-diaminopimelate synthetase | meso-2,6-Diaminoheptanedioate + ATP + UDP-N-acetylmuramoyl-L-alanyl-D-glutamate → ADP + H+ + phosphate + UDP-N-acetylmuramoyl-L-alanyl-D-gamma-glutamyl-meso-2,6-diaminopimelate | cytosol | 6.3.2.13 | unknown gene | -
UDP-N-acetylmuramoyl-L-alanyl-D-glutamyl-meso-2,6-diaminopimeloyl-D-alanyl-D-alanine synthetase | D-Alanyl-D-alanine + ATP + UDP-N-acetylmuramoyl-L-alanyl-D-gamma-glutamyl-meso-2,6-diaminopimelate → ADP + H+ + phosphate + UDP-N-acetylmuramoyl-L-alanyl-D-glutamyl-meso-2,6-diaminopimeloyl-D-alanyl-D-alanine | cytosol | 6.3.2.10 | unknown gene | -
phospho-N-acetylmuramoyl-pentapeptide-transferase (meso-2,6-diaminopimelate) | Undecaprenyl phosphate + UDP-N-acetylmuramoyl-L-alanyl-D-glutamyl-meso-2,6-diaminopimeloyl-D-alanyl-D-alanine → Undecaprenyl-diphospho-N-acetylmuramoyl-L-alanyl-D-glutamyl-meso-2,6-diaminopimeloyl-D-alanyl-D-alanine + UMP | cytosol | 2.7.8.13 | g.1142.peg.569 | -
UDP-N-acetylglucosamine-N-acetylmuramyl-(pentapeptide)pyrophosphoryl-undecaprenol N-acetylglucosamine transferase | UDP-N-acetyl-alpha-D-glucosamine(2-) + Undecaprenyl-diphospho-N-acetylmuramoyl-L-alanyl-D-glutamyl-meso-2,6-diaminopimeloyl-D-alanyl-D-alanine → H+ + Undecaprenyl-diphospho-N-acetylmuramoyl-(N-acetylglucosamine)-L-ala-D-glu-meso-2,6-diaminopimeloyl-D-ala-D-ala + UDP | cytosol | 2.4.1.227 | g.1142.peg.719 | -
glutamine synthetase (uaagmda) | ATP + Ammonium + Undecaprenyl-diphospho-N-acetylmuramoyl-(N-acetylglucosamine)-L-ala-D-glu-meso-2,6-diaminopimeloyl-D-ala-D-ala → ADP + H+ + phosphate + Undecaprenyl-diphospho-N-acetylmuramoyl-(N-acetylglucosamine)-L-alanyl-D-glutaminyl-meso-2,6-diaminopimeloyl-D-alanyl-D-alanine | cytosol | 6.3.1.2 | g.1142.peg.511 or g.1142.peg.77 | -
Peptidoglycan subunit synthesis | Peptidoglycan polymer (n-1 subunits) + H+ + Undecaprenyl-diphospho-N-acetylmuramoyl-(N-acetylglucosamine)-L-ala-D-glu-meso-2,6-diaminopimeloyl-D-ala-D-ala → Peptidoglycan polymer (n subunits) + CO2 + Undecaprenyl diphosphate | cytosol | - | g.1142.peg.1985 | -
undecaprenyl-diphosphatase | H2O + Undecaprenyl diphosphate → H+ + phosphate + Undecaprenyl phosphate | cytosol | - | g.1142.peg.330 | -
UDP-N-acetylglucosamine:undecaprenylphosphate N-acetylglucosamine -1-phosphate transferase | UDP-N-acetyl-alpha-D-glucosamine(2-) + Undecaprenyl phosphate → UMP + Undecaprenyl diphospho N-acetyl-glucosamine | cytosol | - | g.1142.peg.2301 | -
phospho-N-acetylmuramoyl-pentapeptide-transferase (gamma-glutamate) | UDP-N-acetylmuramoyl-L-alanyl-gamma-D-glutamyl-L-lysyl-D-alanyl-D-alanine + Undecaprenyl phosphate → Undecaprenyl-diphospho-N-acetylmuramoyl-L-alanyl-gamma-D-glutamyl-L-lysyl-D-alanyl-D-alanine + UMP | cytosol | 2.7.8.13 | g.1142.peg.569 | -
UDP-N-acetylglucosamine-N-acetylmuramyl-(pentapeptide)pyrophosphoryl-undecaprenol N-acetylglucosamine transferase | Undecaprenyl-diphospho-N-acetylmuramoyl-L-alanyl-gamma-D-glutamyl-L-lysyl-D-alanyl-D-alanine + UDP-N-acetyl-alpha-D-glucosamine(2-) → H+ + Undecaprenyl-diphospho-N-acetylmuramoyl-(N-acetylglucosamine)-L-alanyl-gamma-D-glutamyl-L-lysyl-D-alanyl-D-alanine + UDP | cytosol | 2.4.1.227 | g.1142.peg.719 | -
glutamine synthetase (uaaGgla) | ATP + Ammonium + Undecaprenyl-diphospho-N-acetylmuramoyl-(N-acetylglucosamine)-L-alanyl-gamma-D-glutamyl-L-lysyl-D-alanyl-D-alanine → ADP + H+ + phosphate + Undecaprenyl-diphospho-N-acetylmuramoyl-(N-acetylglucosamine)-L-alanyl-D-isoglutaminyl-L-lysyl-D-alanyl-D-alanine | cytosol | 6.3.1.2, 6.3.5.- | g.1142.peg.511 or g.1142.peg.77 | -
Undecaprenyl diphosphate synthase | Farnesyl diphosphate + 8 Isopentenyl diphosphate → 8 Diphosphate + Undecaprenyl diphosphate | cytosol | 2.5.1, 2.5.1.31, 2.5.1. | unknown gene | -

Genes: g.1142.peg.2301, g.1142.peg.569, g.1142.peg.1082, 378753.3.peg.1709, g.1142.peg.511, g.1142.peg.77, g.1142.peg.1985, 378753.3.peg.635, g.1142.peg.526, g.1142.peg.719, g.1142.peg.431, g.1142.peg.577, g.1142.peg.1941, g.1142.peg.330